A KEGG organism pathway
Organism: Methanolacinia petrolearia (Prokaryotes > Archaea > Methanobacteriota > Methanolacinia) (part 2 of 4)
Genes are placed on KEGG's reference pathway by orthology. The organism may not use every step.

## Reaction sequence 17
2) alpha-Isopropylmalate => (2R,3S)-3-Isopropylmalate. alpha-Isopropylmalate <=> 2-Isopropylmaleate + H2O (R03968, EC 4.2.1.33). Catalysed by 3-isopropylmalate/(R)-2-methylmalate dehydratase large subunit: Mpet_1075; 3-isopropylmalate/(R)-2-methylmalate dehydratase small subunit: Mpet_1074. Then: (2R,3S)-3-Isopropylmalate <=> 2-Isopropylmaleate + H2O (R04001, EC 4.2.1.33). Catalysed by 3-isopropylmalate/(R)-2-methylmalate dehydratase large subunit: Mpet_1075; 3-isopropylmalate/(R)-2-methylmalate dehydratase small subunit: Mpet_1074.
3) (2R,3S)-3-Isopropylmalate <=> 4-Methyl-2-oxopentanoate. (2R,3S)-3-Isopropylmalate + NAD+ <=> (2S)-2-Isopropyl-3-oxosuccinate + NADH + H+ (R04426, EC 1.1.1.85). Catalysed by 3-isopropylmalate dehydrogenase: Mpet_1073. Then: 4-Methyl-2-oxopentanoate + CO2 <=> (2S)-2-Isopropyl-3-oxosuccinate (R01652). Non-enzymatic.

## Reaction sequence 18
1) 5-(2-Hydroxyethyl)-4-methylthiazole <=> 4-Methyl-5-(2-phosphooxyethyl)thiazole. ATP + 5-(2-Hydroxyethyl)-4-methylthiazole <=> ADP + 4-Methyl-5-(2-phosphooxyethyl)thiazole (R04448, EC 2.7.1.50). Catalysed by hydroxyethylthiazole kinase: Mpet_0272.
2) New starting compound: 4-Amino-5-hydroxymethyl-2-methylpyrimidine <=> 4-Amino-2-methyl-5-(phosphooxymethyl)pyrimidine. ATP + 4-Amino-5-hydroxymethyl-2-methylpyrimidine <=> ADP + 4-Amino-2-methyl-5-(phosphooxymethyl)pyrimidine (R03471, EC 2.7.1.49). Catalysed by hydroxymethylpyrimidine/phosphomethylpyrimidine kinase: Mpet_0991.
3) 4-Amino-2-methyl-5-(phosphooxymethyl)pyrimidine <=> 4-Amino-5-hydroxymethyl-2-methylpyrimidine diphosphate. Reaction R04509 (Mpet_0991), as in step 4 of reaction sequence 14.
4) 4-Amino-5-hydroxymethyl-2-methylpyrimidine diphosphate + 4-Methyl-5-(2-phosphooxyethyl)thiazole <=> Thiamin monophosphate. 4-Amino-5-hydroxymethyl-2-methylpyrimidine diphosphate + 4-Methyl-5-(2-phosphooxyethyl)thiazole <=> Diphosphate + Thiamin monophosphate (R03223, EC 2.5.1.3). Catalysed by thiamine-phosphate pyrophosphorylase: Mpet_0273; thiamine-phosphate diphosphorylase: Mpet_1285.

## Reaction sequence 19
1) Sedoheptulose 7-phosphate <=> D-glycero-alpha-D-manno-Heptose 7-phosphate (R09769, EC 5.3.1.28). Catalysed by D-sedoheptulose 7-phosphate isomerase: Mpet_1393.
2) D-glycero-alpha-D-manno-Heptose 7-phosphate <=> D-glycero-alpha-D-manno-Heptose 1,7-bisphosphate. D-glycero-alpha-D-manno-Heptose 7-phosphate + ATP <=> D-glycero-alpha-D-manno-Heptose 1,7-bisphosphate + ADP (R09770, EC 2.7.1.168). Catalysed by D-glycero-alpha-D-manno-heptose-7-phosphate kinase: Mpet_1390.
3) D-glycero-alpha-D-manno-Heptose 1,7-bisphosphate <=> D-glycero-alpha-D-manno-Heptose 1-phosphate. D-glycero-alpha-D-manno-Heptose 1,7-bisphosphate + H2O <=> D-glycero-alpha-D-manno-Heptose 1-phosphate + Orthophosphate (R09771, EC 3.1.3.83). Catalysed by D-glycero-D-manno-heptose 1,7-bisphosphate phosphatase: Mpet_1394.
4) D-glycero-alpha-D-manno-Heptose 1-phosphate <=> GDP-D-glycero-alpha-D-manno-heptose. D-glycero-alpha-D-manno-Heptose 1-phosphate + GTP <=> GDP-D-glycero-alpha-D-manno-heptose + Diphosphate (R09772, EC 2.7.7.71). Catalysed by D-glycero-alpha-D-manno-heptose 1-phosphate guanylyltransferase: Mpet_1391.

## Reaction sequence 20
1) Dimethylallyl diphosphate + Isopentenyl diphosphate <=> Geranyl diphosphate. Dimethylallyl diphosphate + Isopentenyl diphosphate <=> Diphosphate + Geranyl diphosphate (R01658, EC 2.5.1.1). Catalysed by geranylgeranyl diphosphate synthase, type I: Mpet_0763.
2) Geranyl diphosphate + Isopentenyl diphosphate <=> trans,trans-Farnesyl diphosphate. Geranyl diphosphate + Isopentenyl diphosphate <=> Diphosphate + trans,trans-Farnesyl diphosphate (R02003, EC 2.5.1.10). Catalysed by geranylgeranyl diphosphate synthase, type I: Mpet_0763.
3) trans,trans-Farnesyl diphosphate + Isopentenyl diphosphate <=> Geranylgeranyl diphosphate. trans,trans-Farnesyl diphosphate + Isopentenyl diphosphate <=> Diphosphate + Geranylgeranyl diphosphate (R02061, EC 2.5.1.29). Catalysed by geranylgeranyl diphosphate synthase, type I: Mpet_0763.

## Reaction sequence 21
1) D-Fructose 6-phosphate <=> D-arabino-Hex-3-ulose 6-phosphate. D-arabino-Hex-3-ulose 6-phosphate <=> D-Fructose 6-phosphate (R05339, EC 5.3.1.27). Catalysed by 6-phospho-3-hexuloisomerase: Mpet_0160, Mpet_1329; 3-hexulose-6-phosphate synthase / 6-phospho-3-hexuloisomerase: Mpet_0679.
2) D-arabino-Hex-3-ulose 6-phosphate <=> D-Ribulose 5-phosphate. D-Ribulose 5-phosphate + Formaldehyde <=> D-arabino-Hex-3-ulose 6-phosphate (R05338, EC 4.1.2.43). Catalysed by bifunctional enzyme Fae/Hps: Mpet_0801; 3-hexulose-6-phosphate synthase / 6-phospho-3-hexuloisomerase: Mpet_0679.
3) D-Ribulose 5-phosphate <=> D-Ribose 5-phosphate. D-Ribose 5-phosphate <=> D-Ribulose 5-phosphate (R01056, EC 5.3.1.6). Catalysed by ribose 5-phosphate isomerase A: Mpet_0768.

## Reaction sequence 22 (genes listed for only part of it)
1) Pyruvate + Thiamin diphosphate => 2-(alpha-Hydroxyethyl)thiamine diphosphate. Pyruvate + Thiamin diphosphate <=> 2-(alpha-Hydroxyethyl)thiamine diphosphate + CO2 (R00014, EC 2.2.1.6). Catalysed by acetolactate synthase I/II/III large subunit: Mpet_0412, Mpet_1370; acetolactate synthase I/III small subunit: Mpet_0413.
2) 2-(alpha-Hydroxyethyl)thiamine diphosphate + Enzyme N6-(lipoyl)lysine => [Dihydrolipoyllysine-residue acetyltransferase] S-acetyldihydrolipoyllysine + Thiamin diphosphate. Reaction R03270. No gene is listed for this step.
3) [Dihydrolipoyllysine-residue acetyltransferase] S-acetyldihydrolipoyllysine => Acetyl-CoA + Enzyme N6-(dihydrolipoyl)lysine. Reaction R02569. No gene is listed for this step.
Alternative to steps 1-3: Pyruvate <=> Acetyl-CoA. Pyruvate + CoA + NAD+ <=> Acetyl-CoA + CO2 + NADH + H+ (R00209, EC 1.2.1.104). Catalysed by dihydrolipoyl dehydrogenase: Mpet_2599. Alternatively: Reaction R01196 (Mpet_0569, Mpet_2665, Mpet_0568, Mpet_2666, Mpet_0571, Mpet_2664, Mpet_0570, Mpet_2663, Mpet_1798, Mpet_2273, Mpet_1797, Mpet_2272), as in step 1 of reaction sequence 6.
4) Enzyme N6-(dihydrolipoyl)lysine <=> Enzyme N6-(lipoyl)lysine. Enzyme N6-(dihydrolipoyl)lysine + NAD+ <=> Enzyme N6-(lipoyl)lysine + NADH + H+ (R07618, EC 1.8.1.4). Catalysed by dihydrolipoyl dehydrogenase: Mpet_2599.

## Reaction sequence 23
1) Carbamoyl phosphate + L-Ornithine <=> L-Citrulline. Carbamoyl phosphate + L-Ornithine <=> Orthophosphate + L-Citrulline (R01398, EC 2.1.3.3). Catalysed by ornithine carbamoyltransferase: Mpet_0186, Mpet_1315.
2) L-Citrulline + L-Aspartate <=> N-(L-Arginino)succinate. ATP + L-Citrulline + L-Aspartate <=> AMP + Diphosphate + N-(L-Arginino)succinate (R01954, EC 6.3.4.5). Catalysed by argininosuccinate synthase: Mpet_1325.
3) N-(L-Arginino)succinate <=> L-Arginine + Fumarate. N-(L-Arginino)succinate <=> Fumarate + L-Arginine (R01086, EC 4.3.2.1). Catalysed by argininosuccinate lyase: Mpet_2287.

## Reaction sequence 24
1) D-Fructose 6-phosphate <=> D-Mannose 6-phosphate. D-Mannose 6-phosphate <=> D-Fructose 6-phosphate (R00772, EC 5.3.1.8). Catalysed by mannose-1-phosphate guanylyltransferase / mannose-6-phosphate isomerase: Mpet_0839.
2) D-Mannose 6-phosphate <=> D-Mannose 1-phosphate (R01818, EC 5.4.2.8). Catalysed by phosphomannomutase / phosphoglucomutase: Mpet_1868.
3) D-Mannose 1-phosphate <=> GDP-mannose. GTP + D-Mannose 1-phosphate <=> Diphosphate + GDP-mannose (R00885, EC 2.7.7.13). Catalysed by mannose-1-phosphate guanylyltransferase: Mpet_1827; mannose-1-phosphate guanylyltransferase / mannose-6-phosphate isomerase: Mpet_0839.

## Reaction sequence 25
1) GDP-mannose <=> GDP-4-dehydro-6-deoxy-D-mannose. GDP-mannose <=> GDP-4-dehydro-6-deoxy-D-mannose + H2O (R00888, EC 4.2.1.47). Catalysed by GDPmannose 4,6-dehydratase: Mpet_1406.
2) GDP-4-dehydro-6-deoxy-D-mannose <=> GDP-6-deoxy-D-mannose. GDP-6-deoxy-D-mannose + NAD+ <=> GDP-4-dehydro-6-deoxy-D-mannose + NADH + H+ (R03397, EC 1.1.1.281). Catalysed by GDP-4-dehydro-6-deoxy-D-mannose reductase: Mpet_1407. Alternatively: GDP-6-deoxy-D-mannose + NADP+ <=> GDP-4-dehydro-6-deoxy-D-mannose + NADPH + H+ (R03399, EC 1.1.1.281). Catalysed by GDP-4-dehydro-6-deoxy-D-mannose reductase: Mpet_1407.

## Reaction sequence 26 (genes listed for only part of it)
1) CO2 + D-Ribulose 1,5-bisphosphate <=> 3-Phospho-D-glycerate. D-Ribulose 1,5-bisphosphate + CO2 + H2O <=> 2 3-Phospho-D-glycerate (R00024, EC 4.1.1.39). Catalysed by ribulose-bisphosphate carboxylase large chain: Mpet_1902.
2) 3-Phospho-D-glycerate <=> 3-Phospho-D-glyceroyl phosphate. ATP + 3-Phospho-D-glycerate <=> ADP + 3-Phospho-D-glyceroyl phosphate (R01512, EC 2.7.2.3). Catalysed by phosphoglycerate kinase: Mpet_0278.
3) 3-Phospho-D-glyceroyl phosphate <=> D-Glyceraldehyde 3-phosphate. D-Glyceraldehyde 3-phosphate + Orthophosphate + NAD+ <=> 3-Phospho-D-glyceroyl phosphate + NADH + H+ (R01061, EC 1.2.1.59). Catalysed by glyceraldehyde-3-phosphate dehydrogenase (NAD(P)+) (phosphorylating): Mpet_2779. Alternatively: D-Glyceraldehyde 3-phosphate + Orthophosphate + NADP+ <=> 3-Phospho-D-glyceroyl phosphate + NADPH + H+ (R01063, EC 1.2.1.59). Catalysed by glyceraldehyde-3-phosphate dehydrogenase (NAD(P)+) (phosphorylating): Mpet_2779.
4) D-Glyceraldehyde 3-phosphate <=> Glycerone phosphate (R01015, EC 5.3.1.1). Catalysed by triosephosphate isomerase (TIM): Mpet_2088.
5) D-Glyceraldehyde 3-phosphate + Glycerone phosphate <=> D-Fructose 1,6-bisphosphate. D-Fructose 1,6-bisphosphate <=> Glycerone phosphate + D-Glyceraldehyde 3-phosphate (R01068, EC 4.1.2.13). Catalysed by fructose-bisphosphate aldolase / 6-deoxy-5-ketofructose 1-phosphate synthase: Mpet_1339; fructose-bisphosphate aldolase / 2-amino-3,7-dideoxy-D-threo-hept-6-ulosonate synthase: Mpet_2705, Mpet_2706.
6) D-Fructose 1,6-bisphosphate <=> D-Fructose 6-phosphate. D-Fructose 1,6-bisphosphate + H2O <=> D-Fructose 6-phosphate + Orthophosphate (R00762, EC 3.1.3.11). Catalysed by fructose-1,6-bisphosphatase I: Mpet_1687.
7) D-Fructose 6-phosphate + D-Glyceraldehyde 3-phosphate <=> D-Erythrose 4-phosphate + D-Xylulose 5-phosphate (R01067, EC 2.2.1.1). Catalysed by transketolase: Mpet_1382, Mpet_1383, Mpet_1386, Mpet_1387.
8) D-Erythrose 4-phosphate + Glycerone phosphate <=> Sedoheptulose 1,7-bisphosphate. Reaction R01829. No gene is listed for this step.
9) From the product of step 7: D-Erythrose 4-phosphate + D-Fructose 6-phosphate <=> Sedoheptulose 7-phosphate + D-Glyceraldehyde 3-phosphate. Sedoheptulose 7-phosphate + D-Glyceraldehyde 3-phosphate <=> D-Erythrose 4-phosphate + D-Fructose 6-phosphate (R08575, EC 2.2.1.2). Catalysed by transaldolase: Mpet_1384.
10) From the product of step 8: Sedoheptulose 1,7-bisphosphate <=> Sedoheptulose 7-phosphate. Reaction R01845. No gene is listed for this step.
11) Sedoheptulose 7-phosphate + D-Glyceraldehyde 3-phosphate <=> D-Ribose 5-phosphate + D-Xylulose 5-phosphate (R01641, EC 2.2.1.1). Catalysed by transketolase: Mpet_1382, Mpet_1383, Mpet_1386, Mpet_1387.
12) D-Ribose 5-phosphate <=> D-Ribulose 5-phosphate. Reaction R01056 (Mpet_0768), as in step 3 of reaction sequence 21.
13) From the product of step 11: D-Xylulose 5-phosphate <=> D-Ribulose 5-phosphate. Reaction R01529. No gene is listed for this step.
14) D-Ribulose 5-phosphate <=> D-Ribulose 1,5-bisphosphate. ATP + D-Ribulose 5-phosphate <=> ADP + D-Ribulose 1,5-bisphosphate (R01523, EC 2.7.1.19). Catalysed by phosphoribulokinase: Mpet_0646.

## Reaction sequence 27 (genes listed for only part of it)
1) Uroporphyrinogen III <=> Precorrin 2. 2 S-Adenosyl-L-methionine + Uroporphyrinogen III <=> 2 S-Adenosyl-L-homocysteine + Precorrin 2 (R03194, EC 2.1.1.107). Catalysed by uroporphyrin-III C-methyltransferase: Mpet_1525.
2) Precorrin 2 <=> Sirohydrochlorin. Precorrin 2 + NAD+ <=> Sirohydrochlorin + NADH + H+ (R03947, EC 1.3.1.76). Catalysed by precorrin-2 dehydrogenase: Mpet_1530.
3) Sirohydrochlorin <=> Cobalt-sirohydrochlorin. Sirohydrochlorin + Cobalt ion <=> Cobalt-sirohydrochlorin + 2 H+ (R05807, EC 4.99.1.3). Catalysed by sirohydrochlorin cobaltochelatase: Mpet_2239; sirohydrochlorin cobalto/nickelchelatase: Mpet_1000.
4) Cobalt-sirohydrochlorin <=> Cobalt-factor III. Cobalt-sirohydrochlorin + S-Adenosyl-L-methionine <=> Cobalt-factor III + S-Adenosyl-L-homocysteine (R05808, EC 2.1.1.151). Catalysed by precorrin-2/cobalt-factor-2 C20-methyltransferase: Mpet_1755.
5) Cobalt-factor III <=> Cobalt-precorrin 4. S-Adenosyl-L-methionine + Cobalt-factor III + Reduced acceptor <=> S-Adenosyl-L-homocysteine + Cobalt-precorrin 4 + Acceptor (R11580, EC 2.1.1.272). Catalysed by precorrin-3B C17-methyltransferase / cobalt-factor III methyltransferase: Mpet_1758.
6) Cobalt-precorrin 4 <=> Cobalt-precorrin 5A. Cobalt-precorrin 4 + S-Adenosyl-L-methionine <=> Cobalt-precorrin 5A + S-Adenosyl-L-homocysteine (R05810, EC 2.1.1.271). Catalysed by precorrin-4/cobalt-precorrin-4 C11-methyltransferase: Mpet_1756.
7) Cobalt-precorrin 5A <=> Cobalt-precorrin 5B. Cobalt-precorrin 5A + H2O <=> Cobalt-precorrin 5B + Acetaldehyde (R07772, EC 3.7.1.12). Catalysed by cobalt-precorrin 5A hydrolase: Mpet_1757.
8) Cobalt-precorrin 5B <=> Cobalt-precorrin 6. Cobalt-precorrin 5B + S-Adenosyl-L-methionine <=> Cobalt-precorrin 6 + S-Adenosyl-L-homocysteine (R07773, EC 2.1.1.195). Catalysed by cobalt-precorrin-5B (C1)-methyltransferase: Mpet_1760.
9) Cobalt-precorrin 6 <=> Cobalt-dihydro-precorrin 6. Reaction R05812. No gene is listed for this step.
10) Cobalt-dihydro-precorrin 6 <=> Cobalt-precorrin 7. Cobalt-dihydro-precorrin 6 + S-Adenosyl-L-methionine <=> Cobalt-precorrin 7 + S-Adenosyl-L-homocysteine + CO2 (R07774, EC 2.1.1.196). Catalysed by cobalt-precorrin-6B (C15)-methyltransferase: Mpet_1754.
11) Cobalt-precorrin 7 <=> Cobalt-precorrin 8. Cobalt-precorrin 7 + S-Adenosyl-L-methionine <=> Cobalt-precorrin 8 + S-Adenosyl-L-homocysteine (R07775, EC 2.1.1.289). Catalysed by cobalt-precorrin-7 (C5)-methyltransferase: Mpet_1761.
12) Cobalt-precorrin 8 <=> Cobyrinate (R05814, EC 5.4.99.60). Catalysed by precorrin-8X/cobalt-precorrin-8 methylmutase: Mpet_1759.
13) Cobyrinate <=> Cob(II)yrinate a,c diamide. Cobyrinate + 2 L-Glutamine + 2 ATP + 2 H2O <=> Cob(II)yrinate a,c diamide + 2 L-Glutamate + 2 ADP + 2 Orthophosphate (R05815, EC 6.3.5.11). Catalysed by cobyrinic acid a,c-diamide synthase: Mpet_1766.

## Reaction sequence 28 (genes listed for only part of it)
1) 5-Phospho-alpha-D-ribose 1-diphosphate + L-Glutamine <=> 5-Phosphoribosylamine. 5-Phosphoribosylamine + Diphosphate + L-Glutamate <=> L-Glutamine + 5-Phospho-alpha-D-ribose 1-diphosphate + H2O (R01072, EC 2.4.2.14). Catalysed by amidophosphoribosyltransferase: Mpet_2658.
2) 5-Phosphoribosylamine <=> 5'-Phosphoribosylglycinamide. ATP + 5-Phosphoribosylamine + Glycine <=> ADP + Orthophosphate + 5'-Phosphoribosylglycinamide (R04144, EC 6.3.4.13). Catalysed by phosphoribosylamine---glycine ligase: Mpet_1314.
3) 5'-Phosphoribosylglycinamide <=> 5'-Phosphoribosyl-N-formylglycinamide. 10-Formyltetrahydrofolate + 5'-Phosphoribosylglycinamide <=> Tetrahydrofolate + 5'-Phosphoribosyl-N-formylglycinamide (R04325, EC 2.1.2.2). Catalysed by phosphoribosylglycinamide formyltransferase 1: Mpet_1842.
4) 5'-Phosphoribosyl-N-formylglycinamide <=> 2-(Formamido)-N1-(5'-phosphoribosyl)acetamidine. ATP + 5'-Phosphoribosyl-N-formylglycinamide + L-Glutamine + H2O <=> ADP + Orthophosphate + 2-(Formamido)-N1-(5'-phosphoribosyl)acetamidine + L-Glutamate (R04463, EC 6.3.5.3). Catalysed by phosphoribosylformylglycinamidine synthase subunit PurS: Mpet_0716; phosphoribosylformylglycinamidine synthase subunit PurQ / glutaminase: Mpet_0717; phosphoribosylformylglycinamidine synthase subunit PurL: Mpet_0587.
5) 2-(Formamido)-N1-(5'-phosphoribosyl)acetamidine <=> Aminoimidazole ribotide. ATP + 2-(Formamido)-N1-(5'-phosphoribosyl)acetamidine <=> ADP + Orthophosphate + Aminoimidazole ribotide (R04208, EC 6.3.3.1). Catalysed by phosphoribosylformylglycinamidine cyclo-ligase: Mpet_2651.
6) Aminoimidazole ribotide <=> 5-Carboxyamino-1-(5-phospho-D-ribosyl)imidazole. Reaction R07404. No gene is listed for this step.
7) 5-Carboxyamino-1-(5-phospho-D-ribosyl)imidazole <=> 1-(5-Phospho-D-ribosyl)-5-amino-4-imidazolecarboxylate (R07405, EC 5.4.99.18). Catalysed by 5-(carboxyamino)imidazole ribonucleotide mutase: Mpet_0322.
8) 1-(5-Phospho-D-ribosyl)-5-amino-4-imidazolecarboxylate <=> 1-(5'-Phosphoribosyl)-5-amino-4-(N-succinocarboxamide)-imidazole. ATP + 1-(5-Phospho-D-ribosyl)-5-amino-4-imidazolecarboxylate + L-Aspartate <=> ADP + Orthophosphate + 1-(5'-Phosphoribosyl)-5-amino-4-(N-succinocarboxamide)-imidazole (R04591, EC 6.3.2.6). Catalysed by phosphoribosylaminoimidazole-succinocarboxamide synthase: Mpet_0715.
9) 1-(5'-Phosphoribosyl)-5-amino-4-(N-succinocarboxamide)-imidazole <=> 1-(5'-Phosphoribosyl)-5-amino-4-imidazolecarboxamide. 1-(5'-Phosphoribosyl)-5-amino-4-(N-succinocarboxamide)-imidazole <=> Fumarate + 1-(5'-Phosphoribosyl)-5-amino-4-imidazolecarboxamide (R04559, EC 4.3.2.2). Catalysed by adenylosuccinate lyase: Mpet_1919.
10) 1-(5'-Phosphoribosyl)-5-amino-4-imidazolecarboxamide <=> 1-(5'-Phosphoribosyl)-5-formamido-4-imidazolecarboxamide. 10-Formyltetrahydrofolate + 1-(5'-Phosphoribosyl)-5-amino-4-imidazolecarboxamide <=> Tetrahydrofolate + 1-(5'-Phosphoribosyl)-5-formamido-4-imidazolecarboxamide (R04560, EC 2.1.2.3). Catalysed by phosphoribosylaminoimidazolecarboxamide formyltransferase / IMP cyclohydrolase: Mpet_0670.
11) 1-(5'-Phosphoribosyl)-5-formamido-4-imidazolecarboxamide <=> IMP. IMP + H2O <=> 1-(5'-Phosphoribosyl)-5-formamido-4-imidazolecarboxamide (R01127, EC 3.5.4.10). Catalysed by phosphoribosylaminoimidazolecarboxamide formyltransferase / IMP cyclohydrolase: Mpet_0670.

## Reaction sequence 29 (genes listed for only part of it)
1) 5-Phospho-alpha-D-ribose 1-diphosphate <=> 1-(5-Phospho-D-ribosyl)-ATP. 1-(5-Phospho-D-ribosyl)-ATP + Diphosphate <=> ATP + 5-Phospho-alpha-D-ribose 1-diphosphate (R01071, EC 2.4.2.17). Catalysed by ATP phosphoribosyltransferase: Mpet_2264.
2) 1-(5-Phospho-D-ribosyl)-ATP <=> Phosphoribosyl-AMP. 1-(5-Phospho-D-ribosyl)-ATP + H2O <=> Phosphoribosyl-AMP + Diphosphate (R04035, EC 3.6.1.31). Catalysed by phosphoribosyl-ATP pyrophosphohydrolase: Mpet_2353.
3) Phosphoribosyl-AMP <=> 5-(5-Phospho-D-ribosylaminoformimino)-1-(5-phosphoribosyl)-imidazole-4-carboxamide. Phosphoribosyl-AMP + H2O <=> 5-(5-Phospho-D-ribosylaminoformimino)-1-(5-phosphoribosyl)-imidazole-4-carboxamide (R04037, EC 3.5.4.19). Catalysed by phosphoribosyl-AMP cyclohydrolase: Mpet_1816.
4) 5-(5-Phospho-D-ribosylaminoformimino)-1-(5-phosphoribosyl)-imidazole-4-carboxamide <=> N-(5'-Phospho-D-1'-ribulosylformimino)-5-amino-1-(5''-phospho-D-ribosyl)-4-imidazolecarboxamide (R04640, EC 5.3.1.16). Catalysed by phosphoribosylformimino-5-aminoimidazole carboxamide ribotide isomerase: Mpet_2263, Mpet_2360.
5) N-(5'-Phospho-D-1'-ribulosylformimino)-5-amino-1-(5''-phospho-D-ribosyl)-4-imidazolecarboxamide <=> D-erythro-1-(Imidazol-4-yl)glycerol 3-phosphate. N-(5'-Phospho-D-1'-ribulosylformimino)-5-amino-1-(5''-phospho-D-ribosyl)-4-imidazolecarboxamide + L-Glutamine <=> D-erythro-1-(Imidazol-4-yl)glycerol 3-phosphate + 1-(5'-Phosphoribosyl)-5-amino-4-imidazolecarboxamide + L-Glutamate (R04558, EC 4.3.2.10). Catalysed by imidazole glycerol-phosphate synthase subunit HisF: Mpet_2578; imidazole glycerol-phosphate synthase subunit HisH: Mpet_1586.
6) D-erythro-1-(Imidazol-4-yl)glycerol 3-phosphate <=> 3-(Imidazol-4-yl)-2-oxopropyl phosphate. D-erythro-1-(Imidazol-4-yl)glycerol 3-phosphate <=> 3-(Imidazol-4-yl)-2-oxopropyl phosphate + H2O (R03457, EC 4.2.1.19). Catalysed by imidazoleglycerol-phosphate dehydratase: Mpet_2262.
7) 3-(Imidazol-4-yl)-2-oxopropyl phosphate <=> L-Histidinol phosphate. L-Histidinol phosphate + 2-Oxoglutarate <=> 3-(Imidazol-4-yl)-2-oxopropyl phosphate + L-Glutamate (R03243, EC 2.6.1.9). Catalysed by histidinol-phosphate aminotransferase: Mpet_2385.
8) L-Histidinol phosphate <=> L-Histidinol. Reaction R03013. No gene is listed for this step.
9) L-Histidinol <=> L-Histidinal. L-Histidinol + NAD+ <=> L-Histidinal + NADH + H+ (R03012, EC 1.1.1.23). Catalysed by histidinol dehydrogenase: Mpet_2395.
10) L-Histidinal <=> L-Histidine. L-Histidinal + H2O + NAD+ <=> L-Histidine + NADH + H+ (R01163, EC 1.1.1.23). Catalysed by histidinol dehydrogenase: Mpet_2395.

## Reaction sequence 30 (genes listed for only part of it)
1) L-Aspartate <=> 4-Phospho-L-aspartate. Reaction R00480 (Mpet_2650), as in step 1 of reaction sequence 4.
2) 4-Phospho-L-aspartate <=> L-Aspartate 4-semialdehyde. Reaction R02291 (Mpet_1290), as in step 2 of reaction sequence 4.
3) L-Aspartate 4-semialdehyde <=> (2S,4S)-4-Hydroxy-2,3,4,5-tetrahydrodipicolinate. Reaction R10147 (Mpet_1287), as in step 3 of reaction sequence 4.
4) (2S,4S)-4-Hydroxy-2,3,4,5-tetrahydrodipicolinate <=> 2,3,4,5-Tetrahydrodipicolinate. Reaction R04198 (Mpet_1288), as in step 4 of reaction sequence 4. Alternatively: Reaction R04199 (Mpet_1288), as in step 4 of reaction sequence 4.
5) 2,3,4,5-Tetrahydrodipicolinate <=> N-Succinyl-2-L-amino-6-oxoheptanedioate. Reaction R04365. No gene is listed for this step.
6) N-Succinyl-2-L-amino-6-oxoheptanedioate <=> N-Succinyl-LL-2,6-diaminoheptanedioate. N-Succinyl-LL-2,6-diaminoheptanedioate + 2-Oxoglutarate <=> N-Succinyl-2-L-amino-6-oxoheptanedioate + L-Glutamate (R04475, EC 2.6.1.17). Catalysed by acetylornithine/N-succinyldiaminopimelate aminotransferase: Mpet_2386.
7) N-Succinyl-LL-2,6-diaminoheptanedioate <=> LL-2,6-Diaminoheptanedioate. N-Succinyl-LL-2,6-diaminoheptanedioate + H2O <=> Succinate + LL-2,6-Diaminoheptanedioate (R02734, EC 3.5.1.18). Catalysed by succinyl-diaminopimelate desuccinylase: Mpet_1278.
8) LL-2,6-Diaminoheptanedioate <=> meso-2,6-Diaminoheptanedioate. Reaction R02735 (Mpet_1900), as in step 6 of reaction sequence 4.
9) meso-2,6-Diaminoheptanedioate <=> L-Lysine. Reaction R00451 (Mpet_0704), as in step 7 of reaction sequence 4.

## Reaction sequence 31
1) ADP <=> dADP. dADP + Thioredoxin disulfide + H2O <=> Thioredoxin + ADP (R02017, EC 1.17.4.1). Catalysed by ribonucleoside-diphosphate reductase alpha chain: Mpet_0108, Mpet_1095.
2) dADP <=> dATP. ATP + dADP <=> ADP + dATP (R01137, EC 2.7.4.6). Catalysed by nucleoside-diphosphate kinase: Mpet_2107.
3) New starting compound: GDP <=> dGDP. dGDP + Thioredoxin disulfide + H2O <=> GDP + Thioredoxin (R02019, EC 1.17.4.1). Catalysed by ribonucleoside-diphosphate reductase alpha chain: Mpet_0108, Mpet_1095.
4) dGDP <=> dGTP. ATP + dGDP <=> ADP + dGTP (R01857, EC 2.7.4.6). Catalysed by nucleoside-diphosphate kinase: Mpet_2107.
5) New starting compound: CDP <=> dCDP. dCDP + Thioredoxin disulfide + H2O <=> Thioredoxin + CDP (R02024, EC 1.17.4.1). Catalysed by ribonucleoside-diphosphate reductase alpha chain: Mpet_0108, Mpet_1095.
6) dCDP <=> dCTP. ATP + dCDP <=> ADP + dCTP (R02326, EC 2.7.4.6). Catalysed by nucleoside-diphosphate kinase: Mpet_2107.
7) New starting compound: UDP <=> dUDP. dUDP + Thioredoxin disulfide + H2O <=> Thioredoxin + UDP (R02018, EC 1.17.4.1). Catalysed by ribonucleoside-diphosphate reductase alpha chain: Mpet_0108, Mpet_1095.
8) dUDP <=> dUTP. ATP + dUDP <=> ADP + dUTP (R02331, EC 2.7.4.6). Catalysed by nucleoside-diphosphate kinase: Mpet_2107.

## Reaction sequence 32 (genes listed for only part of it)
1) Oxaloacetate <=> Phosphoenolpyruvate. Reaction R00431 or R00726 or R00341. No gene is listed for this step.
2) Phosphoenolpyruvate <=> 2-Phospho-D-glycerate. 2-Phospho-D-glycerate <=> Phosphoenolpyruvate + H2O (R00658, EC 4.2.1.11). Catalysed by enolase 1/2/3: Mpet_0663.
3) 2-Phospho-D-glycerate <=> 3-Phospho-D-glycerate (R01518, EC 5.4.2.11, 5.4.2.12). Catalysed by 2,3-bisphosphoglycerate-dependent phosphoglycerate mutase: Mpet_2733; 2,3-bisphosphoglycerate-independent phosphoglycerate mutase: Mpet_0068.
4) 3-Phospho-D-glycerate <=> 3-Phospho-D-glyceroyl phosphate. Reaction R01512 (Mpet_0278), as in step 2 of reaction sequence 26.
5) 3-Phospho-D-glyceroyl phosphate <=> D-Glyceraldehyde 3-phosphate. Reaction R01061 (Mpet_2779), as in step 3 of reaction sequence 26. Alternatively: Reaction R01063 (Mpet_2779), as in step 3 of reaction sequence 26.
6) D-Glyceraldehyde 3-phosphate <=> Glycerone phosphate. Reaction R01015 (Mpet_2088), as in step 4 of reaction sequence 26.
7) Glycerone phosphate + D-Glyceraldehyde 3-phosphate <=> D-Fructose 1,6-bisphosphate. Reaction R01068 (Mpet_1339, Mpet_2705, Mpet_2706), as in step 5 of reaction sequence 26.
8) D-Fructose 1,6-bisphosphate <=> D-Fructose 6-phosphate. Reaction R00762 (Mpet_1687), as in step 6 of reaction sequence 26.

## Reaction sequence 33 (genes listed for only part of it)
1) Acetyl-CoA <=> Pyruvate. Reaction R01196 (Mpet_0569, Mpet_2665, Mpet_0568, Mpet_2666, Mpet_0571, Mpet_2664, Mpet_0570, Mpet_2663, Mpet_1798, Mpet_2273, Mpet_1797, Mpet_2272), as in step 1 of reaction sequence 6.
2) Pyruvate <=> Phosphoenolpyruvate. ATP + Pyruvate + H2O <=> AMP + Phosphoenolpyruvate + Orthophosphate (R00199, EC 2.7.9.2). Catalysed by pyruvate, water dikinase: Mpet_0342.
3) Phosphoenolpyruvate <=> Oxaloacetate. Orthophosphate + Oxaloacetate <=> H2O + Phosphoenolpyruvate + CO2 (R00345, EC 4.1.1.31). Catalysed by phosphoenolpyruvate carboxylase: Mpet_0728.
Alternative to steps 2-3: Pyruvate <=> Oxaloacetate. Reaction R00344 (Mpet_1712, Mpet_1711), as in step 2 of reaction sequence 6.
4) Oxaloacetate <=> (S)-Malate. Reaction R00342 (Mpet_0162, Mpet_1928), as in step 3 of reaction sequence 6.
5) (S)-Malate <=> Fumarate. Reaction R01082 (Mpet_2276, Mpet_2275, Mpet_1091), as in step 4 of reaction sequence 6.
6) Fumarate <=> Succinate. Reaction R02164 or R00402. No gene is listed for this step.
7) Succinate <=> Succinyl-CoA. Reaction R00405 (Mpet_2269, Mpet_2270), as in step 6 of reaction sequence 6.
8) Succinyl-CoA <=> 2-Oxoglutarate. Reaction R01197 (Mpet_1798, Mpet_2273, Mpet_1797, Mpet_2272, Mpet_2274, Mpet_2271), as in step 7 of reaction sequence 6.
9) 2-Oxoglutarate <=> Isocitrate. Reaction R00267. No gene is listed for this step.
10) Isocitrate <=> cis-Aconitate. Reaction R01900. No gene is listed for this step.
11) cis-Aconitate <=> Citrate. Reaction R01325. No gene is listed for this step.
12) Citrate <=> (3S)-Citryl-CoA. Reaction R01322. No gene is listed for this step.
13) (3S)-Citryl-CoA <=> Oxaloacetate + Acetyl-CoA. Reaction R00354. No gene is listed for this step.

## Reaction sequence 34
1) L-Aspartate <=> Iminoaspartate. L-Aspartate + NAD+ <=> Iminoaspartate + NADH + H+ (R07410, EC 1.4.1.21). Catalysed by aspartate dehydrogenase: Mpet_2710. Alternatively: L-Aspartate + NADP+ <=> Iminoaspartate + NADPH + H+ (R07407, EC 1.4.1.21). Catalysed by aspartate dehydrogenase: Mpet_2710.
2) Iminoaspartate <=> Quinolinate. Quinolinate + 2 H2O + Orthophosphate <=> Iminoaspartate + Glycerone phosphate (R04292, EC 2.5.1.72). Catalysed by quinolinate synthase: Mpet_2711.
3) Quinolinate <=> Nicotinate D-ribonucleotide. Nicotinate D-ribonucleotide + Diphosphate + CO2 <=> Quinolinate + 5-Phospho-alpha-D-ribose 1-diphosphate (R03348, EC 2.4.2.19). Catalysed by nicotinate-nucleotide pyrophosphorylase (carboxylating): Mpet_2712.
4) Nicotinate D-ribonucleotide <=> Deamino-NAD+. ATP + Nicotinate D-ribonucleotide <=> Diphosphate + Deamino-NAD+ (R03005, EC 2.7.7.1). Catalysed by nicotinamide-nucleotide adenylyltransferase: Mpet_2371.
5) Deamino-NAD+ <=> NAD+. ATP + Deamino-NAD+ + Ammonia <=> AMP + Diphosphate + NAD+ (R00189, EC 6.3.1.5). Catalysed by NAD+ synthase: Mpet_2594. Alternatively: ATP + Deamino-NAD+ + L-Glutamine + H2O <=> AMP + Diphosphate + NAD+ + L-Glutamate (R00257, EC 6.3.5.1). Catalysed by NAD+ synthase (glutamine-hydrolysing): Mpet_1361.

## Reaction sequence 35 (genes listed for only part of it)
1) L-Glutamate <=> L-Glutamyl-tRNA(Glu). tRNA(Glu) + L-Glutamate + ATP <=> L-Glutamyl-tRNA(Glu) + Diphosphate + AMP (R05578, EC 6.1.1.17). Catalysed by glutamyl-tRNA synthetase: Mpet_0764.
2) L-Glutamyl-tRNA(Glu) <=> (S)-4-Amino-5-oxopentanoate. L-Glutamyl-tRNA(Glu) + NADPH + H+ <=> (S)-4-Amino-5-oxopentanoate + tRNA(Glu) + NADP+ (R04109, EC 1.2.1.70). Catalysed by glutamyl-tRNA reductase: Mpet_1529.
3) (S)-4-Amino-5-oxopentanoate <=> 5-Aminolevulinate. 5-Aminolevulinate <=> (S)-4-Amino-5-oxopentanoate (R02272, EC 5.4.3.8). Catalysed by glutamate-1-semialdehyde 2,1-aminomutase: Mpet_1527.
4) 5-Aminolevulinate <=> Porphobilinogen. 2 5-Aminolevulinate <=> Porphobilinogen + 2 H2O (R00036, EC 4.2.1.24). Catalysed by porphobilinogen synthase: Mpet_1528.
5) Porphobilinogen <=> Hydroxymethylbilane. 4 Porphobilinogen + H2O <=> Hydroxymethylbilane + 4 Ammonia (R00084, EC 2.5.1.61). Catalysed by hydroxymethylbilane synthase: Mpet_1526.
6) Hydroxymethylbilane <=> Uroporphyrinogen III. Hydroxymethylbilane <=> Uroporphyrinogen III + H2O (R03165, EC 4.2.1.75). Catalysed by uroporphyrinogen-III synthase: Mpet_0390.
7) Uroporphyrinogen III <=> Coproporphyrinogen III. Reaction R03197. No gene is listed for this step.
8) Coproporphyrinogen III <=> Protoporphyrinogen IX. Reaction R03220 or R06895. No gene is listed for this step.
9) Protoporphyrinogen IX <=> Protoporphyrin. Protoporphyrinogen IX + 3 Quinone <=> Protoporphyrin + 3 Hydroquinone (R09489, EC 1.3.5.3). Catalysed by menaquinone-dependent protoporphyrinogen oxidase: Mpet_1916, Mpet_1918.
10) Protoporphyrin <=> Heme. Reaction R00310. No gene is listed for this step.

## Reaction sequence 36 (genes listed for only part of it)
1) 3-Methyl-2-oxobutanoic acid <=> 2-Dehydropantoate. Reaction R01226. No gene is listed for this step.
2) 2-Dehydropantoate <=> (R)-Pantoate. (R)-Pantoate + NADP+ <=> 2-Dehydropantoate + NADPH + H+ (R02472, EC 1.1.1.169). Catalysed by 2-dehydropantoate 2-reductase: Mpet_1923.
3) (R)-Pantoate <=> (R)-4-Phosphopantoate. ATP + (R)-Pantoate <=> ADP + (R)-4-Phosphopantoate (R09378, EC 2.7.1.169). Catalysed by pantoate kinase: Mpet_0986.
4) (R)-4-Phosphopantoate <=> D-4'-Phosphopantothenate. ATP + (R)-4-Phosphopantoate + beta-Alanine <=> AMP + Diphosphate + D-4'-Phosphopantothenate (R09379, EC 6.3.2.36). Catalysed by 4-phosphopantoate---beta-alanine ligase: Mpet_0987.
5) D-4'-Phosphopantothenate <=> (R)-4'-Phosphopantothenoyl-L-cysteine. CTP + D-4'-Phosphopantothenate + L-Cysteine <=> CMP + Diphosphate + (R)-4'-Phosphopantothenoyl-L-cysteine (R04231, EC 6.3.2.5). Catalysed by phosphopantothenoylcysteine decarboxylase / phosphopantothenate---cysteine ligase: Mpet_0985.
6) (R)-4'-Phosphopantothenoyl-L-cysteine <=> Pantetheine 4'-phosphate. (R)-4'-Phosphopantothenoyl-L-cysteine <=> Pantetheine 4'-phosphate + CO2 (R03269, EC 4.1.1.36). Catalysed by phosphopantothenoylcysteine decarboxylase / phosphopantothenate---cysteine ligase: Mpet_0985.
7) Pantetheine 4'-phosphate <=> Dephospho-CoA. ATP + Pantetheine 4'-phosphate <=> Diphosphate + Dephospho-CoA (R03035, EC 2.7.7.3). Catalysed by pantetheine-phosphate adenylyltransferase: Mpet_0931.
8) Dephospho-CoA <=> CoA. GTP + Dephospho-CoA <=> GDP + CoA (R12608, EC 2.7.1.237). Catalysed by GTP-dependent dephospho-CoA kinase: Mpet_0093.

## Reaction sequence 37
1) Uroporphyrinogen III <=> Precorrin 2. Reaction R03194 (Mpet_1525), as in step 1 of reaction sequence 27.

The pathway described above: Metabolic pathways - Methanolacinia petrolearia
KEGG pathway mpi01100
